One subsystem of AGORA2 Escherichia coli KTE131, a genome-scale metabolic model of Escherichia coli KTE131, version 2.01: 1134 reactions (part 1 of 5).

1. 1,5-Diaminopentane diffusion extracellular to periplasm
   1,5-Diaminopentane [extracellular space] ⇌ 1,5-Diaminopentane [periplasm]

2. Lysine/Cadaverine antiporter, periplasmatic
   1,5-Diaminopentane [cytosol] + H+ [periplasm] + L-lysine [periplasm] ⇌ 1,5-Diaminopentane [periplasm] + H+ [cytosol] + L-lysine [cytosol]

3. L-lysine reversible transport via proton symport, periplasmatic
   H+ [periplasm] + L-lysine [periplasm] ⇌ H+ [cytosol] + L-lysine [cytosol]

4. L-lysine transport out via proton antiport (cytoplasm to extracellular), periplasmatic
   H+ [periplasm] + L-lysine [cytosol] → H+ [cytosol] + L-lysine [periplasm]

5. L-lysine diffusion extracellular to periplasm
   L-lysine [extracellular space] ⇌ L-lysine [periplasm]

6. 1,5-Diaminopentane (cadaverine) export, periplasmatic
   1,5-Diaminopentane [cytosol] → 1,5-Diaminopentane [periplasm]

7. 1-hydroxy S-ibuprofen-glucuronide diffusion extracellular to periplasm
   1-hydroxy S-ibuprofen-glucuronide [extracellular space] ⇌ 1-hydroxy S-ibuprofen-glucuronide [periplasm]

8. Glucuronate transport in via proton symport (in),1-hydroxy S-ibuprofen-glucuronide, periplasmatic
   1-hydroxy S-ibuprofen-glucuronide [periplasm] + H+ [periplasm] → 1-hydroxy S-ibuprofen-glucuronide [cytosol] + H+ [cytosol]

9. beta-glucuronidase reaction product export,1-hydroxy S-ibuprofen, periplasmatic
   1-hydroxy S-ibuprofen [cytosol] → 1-hydroxy S-ibuprofen [periplasm]

10. 1-hydroxy S-ibuprofen diffusion extracellular to periplasm
   1-hydroxy S-ibuprofen [extracellular space] ⇌ 1-hydroxy S-ibuprofen [periplasm]

11. 1-OH-midazolam-glucuronide diffusion extracellular to periplasm
   1-OH-midazolam-glucuronide [extracellular space] ⇌ 1-OH-midazolam-glucuronide [periplasm]

12. Glucuronate transport in via proton symport 1-OH-midazolam-glucuronide, periplasmatic
   1-OH-midazolam-glucuronide [periplasm] + H+ [periplasm] → 1-OH-midazolam-glucuronide [cytosol] + H+ [cytosol]

13. beta-glucuronidase reaction product export 1-OH-midazolam, periplasmatic
   1-OH-midazolam [cytosol] → 1-OH-midazolam [periplasm]

14. 1-OH-midazolam diffusion extracellular to periplasm
   1-OH-midazolam [extracellular space] ⇌ 1-OH-midazolam [periplasm]

15. 2-Dehydro-3-deoxy-D-gluconate diffusion extracellular to periplasm
   2-Dehydro-3-deoxy-D-gluconate [extracellular space] ⇌ 2-Dehydro-3-deoxy-D-gluconate [periplasm]

16. 2-dehydro-3-deoxy-D-gluconate transport via proton symport, reversible, periplasmatic
   2-Dehydro-3-deoxy-D-gluconate [periplasm] + H+ [periplasm] ⇌ 2-Dehydro-3-deoxy-D-gluconate [cytosol] + H+ [cytosol]

17. 2-Demethylmenaquinone 8 diffusion extracellular to periplasm
   2-Demethylmenaquinone 8 [extracellular space] ⇌ 2-Demethylmenaquinone 8 [periplasm]

18. 2-Demethylmenaquinone 8 uptake via ABC transporter, periplasmatic
   2-Demethylmenaquinone 8 [periplasm] + ATP [cytosol] + H2O [cytosol] → 2-Demethylmenaquinone 8 [cytosol] + ADP [cytosol] + H+ [cytosol] + phosphate [cytosol]

19. 2-hydroxy-atorvastatin-acyl-glucuronide diffusion extracellular to periplasm
   2-hydroxy-atorvastatin-acyl-glucuronide [extracellular space] ⇌ 2-hydroxy-atorvastatin-acyl-glucuronide [periplasm]

20. Glucuronate transport in via proton symport 2-hydroxy-atorvastatin-acyl-glucuronide, periplasmatic
   2-hydroxy-atorvastatin-acyl-glucuronide [periplasm] + H+ [periplasm] → 2-hydroxy-atorvastatin-acyl-glucuronide [cytosol] + H+ [cytosol]

21. beta-glucuronidase reaction product export 2-hydroxy-atorvastatin-acid / ortho-hydroxy-atorvastatin acid, periplasmatic
   2-hydroxy-atorvastatin-acid / ortho-hydroxy-atorvastatin acid [cytosol] → 2-hydroxy-atorvastatin-acid / ortho-hydroxy-atorvastatin acid [periplasm]

22. 2-hydroxy-atorvastatin-acid / ortho-hydroxy-atorvastatin acid diffusion extracellular to periplasm
   2-hydroxy-atorvastatin-acid / ortho-hydroxy-atorvastatin acid [extracellular space] ⇌ 2-hydroxy-atorvastatin-acid / ortho-hydroxy-atorvastatin acid [periplasm]

23. 2-hydroxy-atorvastatin-lactone-glucuronide diffusion extracellular to periplasm
   2-hydroxy-atorvastatin-lactone-glucuronide [extracellular space] ⇌ 2-hydroxy-atorvastatin-lactone-glucuronide [periplasm]

24. Glucuronate transport in via proton symport 2-hydroxy-atorvastatin-lactone-glucuronide, periplasmatic
   2-hydroxy-atorvastatin-lactone-glucuronide [periplasm] + H+ [periplasm] → 2-hydroxy-atorvastatin-lactone-glucuronide [cytosol] + H+ [cytosol]

25. beta-glucuronidase reaction product export 2-hydroxy-atorvastatin-lactone / ortho-hydroxy-atorvastatin lactone, periplasmatic
   2-hydroxy-atorvastatin-lactone / ortho-hydroxy-atorvastatin lactone [cytosol] → 2-hydroxy-atorvastatin-lactone / ortho-hydroxy-atorvastatin lactone [periplasm]

26. 2-hydroxy-atorvastatin-lactone / ortho-hydroxy-atorvastatin lactone diffusion extracellular to periplasm
   2-hydroxy-atorvastatin-lactone / ortho-hydroxy-atorvastatin lactone [extracellular space] ⇌ 2-hydroxy-atorvastatin-lactone / ortho-hydroxy-atorvastatin lactone [periplasm]

27. 2-hydroxy S-ibuprofen-glucuronide diffusion extracellular to periplasm
   2-hydroxy S-ibuprofen-glucuronide [extracellular space] ⇌ 2-hydroxy S-ibuprofen-glucuronide [periplasm]

28. Glucuronate transport in via proton symport (in),2-hydroxy S-ibuprofen-glucuronide, periplasmatic
   2-hydroxy S-ibuprofen-glucuronide [periplasm] + H+ [periplasm] → 2-hydroxy S-ibuprofen-glucuronide [cytosol] + H+ [cytosol]

29. beta-glucuronidase reaction product export,2-hydroxy-S-ibuprofen, periplasmatic
   2-hydroxy-S-ibuprofen [cytosol] → 2-hydroxy-S-ibuprofen [periplasm]

30. 2-hydroxy-S-ibuprofen diffusion extracellular to periplasm
   2-hydroxy-S-ibuprofen [extracellular space] ⇌ 2-hydroxy-S-ibuprofen [periplasm]

31. 2-Hydroxyphenylacetate diffusion extracellular to periplasm
   2-Hydroxyphenylacetate [extracellular space] ⇌ 2-Hydroxyphenylacetate [periplasm]

32. 2-Hydroxyphenylacetate transport in via proton symport reversible, periplasmatic
   2-Hydroxyphenylacetate [periplasm] + H+ [periplasm] ⇌ 2-Hydroxyphenylacetate [cytosol] + H+ [cytosol]

33. 2-Oxobutanoate diffusion extracellular to periplasm
   2-Oxobutanoate [extracellular space] ⇌ 2-Oxobutanoate [periplasm]

34. 2-Oxobutanoate transport via proton symport, reversible, periplasmatic
   2-Oxobutanoate [periplasm] + H+ [periplasm] ⇌ 2-Oxobutanoate [cytosol] + H+ [cytosol]

35. 2-Hydroxy Carbamazepine Glucuronide diffusion extracellular to periplasm
   2-Hydroxy Carbamazepine Glucuronide [extracellular space] ⇌ 2-Hydroxy Carbamazepine Glucuronide [periplasm]

36. Glucuronate transport in via proton symport 2-Hydroxy Carbamazepine Glucuronide, periplasmatic
   2-Hydroxy Carbamazepine Glucuronide [periplasm] + H+ [periplasm] → 2-Hydroxy Carbamazepine Glucuronide [cytosol] + H+ [cytosol]

37. beta-glucuronidase reaction product export 2-Hydroxycarbamazepine, periplasmatic
   2-Hydroxycarbamazepine [cytosol] → 2-Hydroxycarbamazepine [periplasm]

38. 2-Hydroxycarbamazepine diffusion extracellular to periplasm
   2-Hydroxycarbamazepine [extracellular space] ⇌ 2-Hydroxycarbamazepine [periplasm]

39. 2-Hydroxymetronidazole Glucuronide diffusion extracellular to periplasm
   2-Hydroxymetronidazole Glucuronide [extracellular space] ⇌ 2-Hydroxymetronidazole Glucuronide [periplasm]

40. Glucuronate transport in via proton symport 2-Hydroxymetronidazole Glucuronide, periplasmatic
   2-Hydroxymetronidazole Glucuronide [periplasm] + H+ [periplasm] → 2-Hydroxymetronidazole Glucuronide [cytosol] + H+ [cytosol]

41. beta-glucuronidase reaction product export 2-Hydroxymetronidazole, periplasmatic
   2-Hydroxymetronidazole [cytosol] → 2-Hydroxymetronidazole [periplasm]

42. 2-Hydroxymetronidazole diffusion extracellular to periplasm
   2-Hydroxymetronidazole [extracellular space] ⇌ 2-Hydroxymetronidazole [periplasm]

43. 3-hydroxy S-ibuprofen-glucuronide diffusion extracellular to periplasm
   3-hydroxy S-ibuprofen-glucuronide [extracellular space] ⇌ 3-hydroxy S-ibuprofen-glucuronide [periplasm]

44. Glucuronate transport in via proton symport (in),3-hydroxy S-ibuprofen-glucuronide, periplasmatic
   3-hydroxy S-ibuprofen-glucuronide [periplasm] + H+ [periplasm] → 3-hydroxy S-ibuprofen-glucuronide [cytosol] + H+ [cytosol]

45. beta-glucuronidase reaction product export,3-hydroxy S-ibuprofen, periplasmatic
   3-hydroxy S-ibuprofen [cytosol] → 3-hydroxy S-ibuprofen [periplasm]

46. 3-hydroxy S-ibuprofen diffusion extracellular to periplasm
   3-hydroxy S-ibuprofen [extracellular space] ⇌ 3-hydroxy S-ibuprofen [periplasm]

47. beta-glucuronidase reaction product export 3-methoxy-acetaminophen, periplasmatic
   3-methoxy-acetaminophen [cytosol] → 3-methoxy-acetaminophen [periplasm]

48. 3-methoxy-acetaminophen diffusion extracellular to periplasm
   3-methoxy-acetaminophen [extracellular space] ⇌ 3-methoxy-acetaminophen [periplasm]

49. 3-Hydroxy Carbamazepine Glucuronide diffusion extracellular to periplasm
   3-Hydroxy Carbamazepine Glucuronide [extracellular space] ⇌ 3-Hydroxy Carbamazepine Glucuronide [periplasm]

50. Glucuronate transport in via proton symport 3-Hydroxy Carbamazepine Glucuronide, periplasmatic
   3-Hydroxy Carbamazepine Glucuronide [periplasm] + H+ [periplasm] → 3-Hydroxy Carbamazepine Glucuronide [cytosol] + H+ [cytosol]

51. beta-glucuronidase reaction product export 3-Hydroxycarbamazepine, periplasmatic
   3-Hydroxycarbamazepine [cytosol] → 3-Hydroxycarbamazepine [periplasm]

52. 3-Hydroxycarbamazepine diffusion extracellular to periplasm
   3-Hydroxycarbamazepine [extracellular space] ⇌ 3-Hydroxycarbamazepine [periplasm]

53. 3-Hydroxydesloratadine Glucuronide diffusion extracellular to periplasm
   3-Hydroxydesloratadine Glucuronide [extracellular space] ⇌ 3-Hydroxydesloratadine Glucuronide [periplasm]

54. Glucuronate transport in via proton symport 3-Hydroxydesloratadine Glucuronide, periplasmatic
   3-Hydroxydesloratadine Glucuronide [periplasm] + H+ [periplasm] → 3-Hydroxydesloratadine Glucuronide [cytosol] + H+ [cytosol]

55. beta-glucuronidase reaction product export 3-Hydroxydesloratadine, periplasmatic
   3-Hydroxydesloratadine [cytosol] → 3-Hydroxydesloratadine [periplasm]

56. 3-Hydroxydesloratadine diffusion extracellular to periplasm
   3-Hydroxydesloratadine [extracellular space] ⇌ 3-Hydroxydesloratadine [periplasm]

57. 3-Hydroxy N-Desethylamiodarone Glucuronide (3-Hydroxy_MDEA_Glc) (M15) diffusion extracellular to periplasm
   3-Hydroxy N-Desethylamiodarone Glucuronide (3-Hydroxy_MDEA_Glc) (M15) [extracellular space] ⇌ 3-Hydroxy N-Desethylamiodarone Glucuronide (3-Hydroxy_MDEA_Glc) (M15) [periplasm]

58. Glucuronate transport in via proton symport 3-Hydroxy N-Desethylamiodarone Glucuronide (3-Hydroxy_MDEA_Glc) (M15), periplasmatic
   3-Hydroxy N-Desethylamiodarone Glucuronide (3-Hydroxy_MDEA_Glc) (M15) [periplasm] + H+ [periplasm] → 3-Hydroxy N-Desethylamiodarone Glucuronide (3-Hydroxy_MDEA_Glc) (M15) [cytosol] + H+ [cytosol]

59. beta-glucuronidase reaction product export 3-Hydroxy N-Desethylamiodarone (3-Hydroxy_MDEA) (M8), periplasmatic
   3-Hydroxy N-Desethylamiodarone (3-Hydroxy_MDEA) (M8) [cytosol] → 3-Hydroxy N-Desethylamiodarone (3-Hydroxy_MDEA) (M8) [periplasm]

60. 3-Hydroxy N-Desethylamiodarone (3-Hydroxy_MDEA) (M8) diffusion extracellular to periplasm
   3-Hydroxy N-Desethylamiodarone (3-Hydroxy_MDEA) (M8) [extracellular space] ⇌ 3-Hydroxy N-Desethylamiodarone (3-Hydroxy_MDEA) (M8) [periplasm]

61. 3-Hydroxymorphinan O-Glucuronide diffusion extracellular to periplasm
   3-Hydroxymorphinan O-Glucuronide [extracellular space] ⇌ 3-Hydroxymorphinan O-Glucuronide [periplasm]

62. Glucuronate transport in via proton symport 3-Hydroxymorphinan O-Glucuronide, periplasmatic
   3-Hydroxymorphinan O-Glucuronide [periplasm] + H+ [periplasm] → 3-Hydroxymorphinan O-Glucuronide [cytosol] + H+ [cytosol]

63. beta-glucuronidase reaction product export 3-Hydroxymorphinan, periplasmatic
   3-Hydroxymorphinan [cytosol] → 3-Hydroxymorphinan [periplasm]

64. 3-Hydroxymorphinan diffusion extracellular to periplasm
   3-Hydroxymorphinan [extracellular space] ⇌ 3-Hydroxymorphinan [periplasm]

65. 4-Aminobutanoate diffusion extracellular to periplasm
   4-Aminobutanoate [extracellular space] ⇌ 4-Aminobutanoate [periplasm]

66. 4-aminobutyrate reversible transport in via proton symport, irreversible, periplasmatic
   4-Aminobutanoate [periplasm] + H+ [periplasm] → 4-Aminobutanoate [cytosol] + H+ [cytosol]

67. 4-aminobutyrate/glutamate antiport, periplasmatic
   4-Aminobutanoate [cytosol] + L-glutamate [periplasm] ⇌ 4-Aminobutanoate [periplasm] + L-glutamate [cytosol]

68. 4-Aminobenzoate diffusion extracellular to periplasm
   4-Aminobenzoate [extracellular space] ⇌ 4-Aminobenzoate [periplasm]

69. 4-aminobenzoic acid transport via proton symport, periplasmatic
   4-Aminobenzoate [periplasm] + H+ [periplasm] → 4-Aminobenzoate [cytosol] + H+ [cytosol]

70. 4-Dehydroxytempol 1-O-Glucuronide diffusion extracellular to periplasm
   4-Dehydroxytempol 1-O-Glucuronide [extracellular space] ⇌ 4-Dehydroxytempol 1-O-Glucuronide [periplasm]

71. Glucuronate transport in via proton symport 4-Dehydroxytempol 1-O-Glucuronide, periplasmatic
   4-Dehydroxytempol 1-O-Glucuronide [periplasm] + H+ [periplasm] → 4-Dehydroxytempol 1-O-Glucuronide [cytosol] + H+ [cytosol]

72. beta-glucuronidase reaction product export 4-Dehydroxytempol, periplasmatic
   4-Dehydroxytempol [cytosol] → 4-Dehydroxytempol [periplasm]

73. 4-Dehydroxytempol diffusion extracellular to periplasm
   4-Dehydroxytempol [extracellular space] ⇌ 4-Dehydroxytempol [periplasm]

74. 4-OH-midazolam-glucuronide diffusion extracellular to periplasm
   4-OH-midazolam-glucuronide [extracellular space] ⇌ 4-OH-midazolam-glucuronide [periplasm]

75. Glucuronate transport in via proton symport 4-OH-midazolam-glucuronide, periplasmatic
   4-OH-midazolam-glucuronide [periplasm] + H+ [periplasm] → 4-OH-midazolam-glucuronide [cytosol] + H+ [cytosol]

76. beta-glucuronidase reaction product export 4-OH-midazolam, periplasmatic
   4-OH-midazolam [cytosol] → 4-OH-midazolam [periplasm]

77. 4-OH-midazolam diffusion extracellular to periplasm
   4-OH-midazolam [extracellular space] ⇌ 4-OH-midazolam [periplasm]

78. 4-Hydroxydiclofenac Glucuronide diffusion extracellular to periplasm
   4-Hydroxydiclofenac Glucuronide [extracellular space] ⇌ 4-Hydroxydiclofenac Glucuronide [periplasm]

79. Glucuronate transport in via proton symport 4-Hydroxydiclofenac Glucuronide, periplasmatic
   4-Hydroxydiclofenac Glucuronide [periplasm] + H+ [periplasm] → 4-Hydroxydiclofenac Glucuronide [cytosol] + H+ [cytosol]

80. beta-glucuronidase reaction product export 4-Hydroxydiclofenac, periplasmatic
   4-Hydroxydiclofenac [cytosol] → 4-Hydroxydiclofenac [periplasm]

81. 4-Hydroxydiclofenac diffusion extracellular to periplasm
   4-Hydroxydiclofenac [extracellular space] ⇌ 4-Hydroxydiclofenac [periplasm]

82. 4-Hydroxybenzyl Ketoprofen Glucuronide diffusion extracellular to periplasm
   4-Hydroxybenzyl Ketoprofen Glucuronide [extracellular space] ⇌ 4-Hydroxybenzyl Ketoprofen Glucuronide [periplasm]

83. Glucuronate transport in via proton symport 4-Hydroxybenzyl Ketoprofen Glucuronide, periplasmatic
   4-Hydroxybenzyl Ketoprofen Glucuronide [periplasm] + H+ [periplasm] → 4-Hydroxybenzyl Ketoprofen Glucuronide [cytosol] + H+ [cytosol]

84. beta-glucuronidase reaction product export 4-Hydroxybenzyl Ketoprofen, periplasmatic
   4-Hydroxybenzyl Ketoprofen [cytosol] → 4-Hydroxybenzyl Ketoprofen [periplasm]

85. 4-Hydroxybenzyl Ketoprofen diffusion extracellular to periplasm
   4-Hydroxybenzyl Ketoprofen [extracellular space] ⇌ 4-Hydroxybenzyl Ketoprofen [periplasm]

86. 4-Hydroxy Levamisole Glucuronide diffusion extracellular to periplasm
   4-Hydroxy Levamisole Glucuronide [extracellular space] ⇌ 4-Hydroxy Levamisole Glucuronide [periplasm]

87. Glucuronate transport in via proton symport 4-Hydroxy Levamisole Glucuronide, periplasmatic
   4-Hydroxy Levamisole Glucuronide [periplasm] + H+ [periplasm] → 4-Hydroxy Levamisole Glucuronide [cytosol] + H+ [cytosol]

88. beta-glucuronidase reaction product export 4-Hydroxy Levamisole (M1), periplasmatic
   4-Hydroxy Levamisole (M1) [cytosol] → 4-Hydroxy Levamisole (M1) [periplasm]

89. 4-Hydroxy Levamisole (M1) diffusion extracellular to periplasm
   4-Hydroxy Levamisole (M1) [extracellular space] ⇌ 4-Hydroxy Levamisole (M1) [periplasm]

90. 4-Hydroxymethamphetamine Glucuronide diffusion extracellular to periplasm
   4-Hydroxymethamphetamine Glucuronide [extracellular space] ⇌ 4-Hydroxymethamphetamine Glucuronide [periplasm]

91. Glucuronate transport in via proton symport 4-Hydroxymethamphetamine Glucuronide, periplasmatic
   4-Hydroxymethamphetamine Glucuronide [periplasm] + H+ [periplasm] → 4-Hydroxymethamphetamine Glucuronide [cytosol] + H+ [cytosol]

92. beta-glucuronidase reaction product export 4-Hydroxymethamphetamine, periplasmatic
   4-Hydroxymethamphetamine [cytosol] → 4-Hydroxymethamphetamine [periplasm]

93. 4-Hydroxymethamphetamine diffusion extracellular to periplasm
   4-Hydroxymethamphetamine [extracellular space] ⇌ 4-Hydroxymethamphetamine [periplasm]

94. 4-Hydroxypropranolol Glucuronide diffusion extracellular to periplasm
   4-Hydroxypropranolol Glucuronide [extracellular space] ⇌ 4-Hydroxypropranolol Glucuronide [periplasm]

95. Glucuronate transport in via proton symport 4-Hydroxypropranolol Glucuronide, periplasmatic
   4-Hydroxypropranolol Glucuronide [periplasm] + H+ [periplasm] → 4-Hydroxypropranolol Glucuronide [cytosol] + H+ [cytosol]

96. beta-glucuronidase reaction product export 4-Hydroxypropanolol, periplasmatic
   4-Hydroxypropanolol [cytosol] → 4-Hydroxypropanolol [periplasm]

97. 4-Hydroxypropanolol diffusion extracellular to periplasm
   4-Hydroxypropanolol [extracellular space] ⇌ 4-Hydroxypropanolol [periplasm]

98. 4-Hydroxy Triazolam Glucuronide diffusion extracellular to periplasm
   4-Hydroxy Triazolam Glucuronide [extracellular space] ⇌ 4-Hydroxy Triazolam Glucuronide [periplasm]

99. Glucuronate transport in via proton symport 4-Hydroxy Triazolam Glucuronide, periplasmatic
   4-Hydroxy Triazolam Glucuronide [periplasm] + H+ [periplasm] → 4-Hydroxy Triazolam Glucuronide [cytosol] + H+ [cytosol]

100. beta-glucuronidase reaction product export 4-Hydroxytriazolam, periplasmatic
   4-Hydroxytriazolam [cytosol] → 4-Hydroxytriazolam [periplasm]

101. 4-Hydroxytriazolam diffusion extracellular to periplasm
   4-Hydroxytriazolam [extracellular space] ⇌ 4-Hydroxytriazolam [periplasm]

102. 4-Hydroxyvoriconazole Glucuronide diffusion extracellular to periplasm
   4-Hydroxyvoriconazole Glucuronide [extracellular space] ⇌ 4-Hydroxyvoriconazole Glucuronide [periplasm]

103. Glucuronate transport in via proton symport 4-Hydroxyvoriconazole Glucuronide, periplasmatic
   4-Hydroxyvoriconazole Glucuronide [periplasm] + H+ [periplasm] → 4-Hydroxyvoriconazole Glucuronide [cytosol] + H+ [cytosol]

104. beta-glucuronidase reaction product export 4-Hydroxyvoriconazole, periplasmatic
   4-Hydroxyvoriconazole [cytosol] → 4-Hydroxyvoriconazole [periplasm]

105. 4-Hydroxyvoriconazole diffusion extracellular to periplasm
   4-Hydroxyvoriconazole [extracellular space] ⇌ 4-Hydroxyvoriconazole [periplasm]

106. 5-aminosalicylic acid (Mesalamine) diffusion extracellular to periplasm
   5-Aminosalicylic Acid (Mesalamine) [extracellular space] ⇌ 5-Aminosalicylic Acid (Mesalamine) [periplasm]

107. 5-aminosalicylic acid permease, periplasmatic
   5-Aminosalicylic Acid (Mesalamine) [periplasm] ⇌ 5-Aminosalicylic Acid (Mesalamine) [cytosol]

108. 5-Fluorouracil diffusion extracellular to periplasm
   5-Fluorouracil [extracellular space] ⇌ 5-Fluorouracil [periplasm]

109. 5-Fluorouracil transport via Faciliated Diffusion, periplasmatic
   5-Fluorouracil [periplasm] ⇌ 5-Fluorouracil [cytosol]

110. 5-Methyltetrahydrofolate diffusion extracellular to periplasm
   5-Methyltetrahydrofolate [extracellular space] ⇌ 5-Methyltetrahydrofolate [periplasm]

111. 5-hydroxy-fluvastatin-glucuronide diffusion extracellular to periplasm
   5-hydroxy-fluvastatin-glucuronide [extracellular space] ⇌ 5-hydroxy-fluvastatin-glucuronide [periplasm]

112. Glucuronate transport in via proton symport 5-hydroxy-fluvastatin-glucuronide, periplasmatic
   5-hydroxy-fluvastatin-glucuronide [periplasm] + H+ [periplasm] → 5-hydroxy-fluvastatin-glucuronide [cytosol] + H+ [cytosol]

113. beta-glucuronidase reaction product export 5-hydroxy-fluvastatin, periplasmatic
   5-hydroxy-fluvastatin [cytosol] → 5-hydroxy-fluvastatin [periplasm]

114. 5-hydroxy-fluvastatin diffusion extracellular to periplasm
   5-hydroxy-fluvastatin [extracellular space] ⇌ 5-hydroxy-fluvastatin [periplasm]

115. 5-Hydroxy-Sulfapyridine-O-Glucuronide diffusion extracellular to periplasm
   5-Hydroxy-Sulfapyridine-O-Glucuronide [extracellular space] ⇌ 5-Hydroxy-Sulfapyridine-O-Glucuronide [periplasm]

116. Glucuronate transport in via proton symport 5-Hydroxy-Sulfapyridine-O-Glucuronide, periplasmatic
   5-Hydroxy-Sulfapyridine-O-Glucuronide [periplasm] + H+ [periplasm] → 5-Hydroxy-Sulfapyridine-O-Glucuronide [cytosol] + H+ [cytosol]

117. beta-glucuronidase reaction product export 5-Hydroxy-Sulfapyridine, periplasmatic
   5-Hydroxy-Sulfapyridine [cytosol] → 5-Hydroxy-Sulfapyridine [periplasm]

118. 5-Hydroxy-Sulfapyridine diffusion extracellular to periplasm
   5-Hydroxy-Sulfapyridine [extracellular space] ⇌ 5-Hydroxy-Sulfapyridine [periplasm]

119. 6-beta-OH-gliclazide-glucuronide diffusion extracellular to periplasm
   6-beta-OH-gliclazide-glucuronide [extracellular space] ⇌ 6-beta-OH-gliclazide-glucuronide [periplasm]

120. Glucuronate transport in via proton symport 6-beta-OH-gliclazide-glucuronide, periplasmatic
   6-beta-OH-gliclazide-glucuronide [periplasm] + H+ [periplasm] → 6-beta-OH-gliclazide-glucuronide [cytosol] + H+ [cytosol]

121. beta-glucuronidase reaction product export 6-beta-OH-gliclazide, periplasmatic
   6-beta-OH-gliclazide [cytosol] → 6-beta-OH-gliclazide [periplasm]

122. 6-beta-OH-gliclazide diffusion extracellular to periplasm
   6-beta-OH-gliclazide [extracellular space] ⇌ 6-beta-OH-gliclazide [periplasm]

123. 6-hydroxy-fluvastatin-glucuronide diffusion extracellular to periplasm
   6-hydroxy-fluvastatin-glucuronide [extracellular space] ⇌ 6-hydroxy-fluvastatin-glucuronide [periplasm]

124. Glucuronate transport in via proton symport 6-hydroxy-fluvastatin-glucuronide, periplasmatic
   6-hydroxy-fluvastatin-glucuronide [periplasm] + H+ [periplasm] → 6-hydroxy-fluvastatin-glucuronide [cytosol] + H+ [cytosol]

125. beta-glucuronidase reaction product export 6-hydroxy-fluvastatin, periplasmatic
   6-hydroxy-fluvastatin [cytosol] → 6-hydroxy-fluvastatin [periplasm]

126. 6-hydroxy-fluvastatin diffusion extracellular to periplasm
   6-hydroxy-fluvastatin [extracellular space] ⇌ 6-hydroxy-fluvastatin [periplasm]

127. 7-beta-OH-gliclazide-glucuronide diffusion extracellular to periplasm
   7-beta-OH-gliclazide-glucuronide [extracellular space] ⇌ 7-beta-OH-gliclazide-glucuronide [periplasm]

128. Glucuronate transport in via proton symport (in),7-beta-OH-gliclazide-glucuronide, periplasmatic
   7-beta-OH-gliclazide-glucuronide [periplasm] + H+ [periplasm] → 7-beta-OH-gliclazide-glucuronide [cytosol] + H+ [cytosol]

129. beta-glucuronidase reaction product export,7-beta-OH-gliclazide, periplasmatic
   7-beta-OH-gliclazide [cytosol] → 7-beta-OH-gliclazide [periplasm]

130. 7-beta-OH-gliclazide diffusion extracellular to periplasm
   7-beta-OH-gliclazide [extracellular space] ⇌ 7-beta-OH-gliclazide [periplasm]

131. 7-Dehydrochenodeoxycholate diffusion extracellular to periplasm
   7-Dehydrochenodeoxycholate [extracellular space] ⇌ 7-Dehydrochenodeoxycholate [periplasm]

132. 3alpha,12alpha-Dihydroxy-7-oxo-5beta-cholanate diffusion extracellular to periplasm
   3alpha,12alpha-Dihydroxy-7-oxo-5beta-cholanate [extracellular space] ⇌ 3alpha,12alpha-Dihydroxy-7-oxo-5beta-cholanate [periplasm]

133. Bile acid transport, 7-Dehydrocholate, periplasmatic
   3alpha,12alpha-Dihydroxy-7-oxo-5beta-cholanate [periplasm] + H+ [periplasm] ⇌ 3alpha,12alpha-Dihydroxy-7-oxo-5beta-cholanate [cytosol] + H+ [cytosol]

134. 7-hydroxy-Efavirenz Glucuronide diffusion extracellular to periplasm
   7-hydroxy-Efavirenz Glucuronide [extracellular space] ⇌ 7-hydroxy-Efavirenz Glucuronide [periplasm]

135. Glucuronate transport in via proton symport 7-hydroxy-Efavirenz Glucuronide, periplasmatic
   7-hydroxy-Efavirenz Glucuronide [periplasm] + H+ [periplasm] → 7-hydroxy-Efavirenz Glucuronide [cytosol] + H+ [cytosol]

136. beta-glucuronidase reaction product export 7-hydroxy-Efavirenz, periplasmatic
   7-hydroxy-Efavirenz [cytosol] → 7-hydroxy-Efavirenz [periplasm]

137. 7-hydroxy-Efavirenz diffusion extracellular to periplasm
   7-hydroxy-Efavirenz [extracellular space] ⇌ 7-hydroxy-Efavirenz [periplasm]

138. 8,14-Dihydroxyefavirenz Glucuronide diffusion extracellular to periplasm
   8,14-Dihydroxyefavirenz Glucuronide [extracellular space] ⇌ 8,14-Dihydroxyefavirenz Glucuronide [periplasm]

139. Glucuronate transport in via proton symport 8 14-Dihydroxyefavirenz Glucuronide, periplasmatic
   8,14-Dihydroxyefavirenz Glucuronide [periplasm] + H+ [periplasm] → 8,14-Dihydroxyefavirenz Glucuronide [cytosol] + H+ [cytosol]

140. beta-glucuronidase reaction product export 8 14-Dihydroxyefavirenz, periplasmatic
   8,14-Dihydroxyefavirenz [cytosol] → 8,14-Dihydroxyefavirenz [periplasm]

141. 8,14-Dihydroxyefavirenz diffusion extracellular to periplasm
   8,14-Dihydroxyefavirenz [extracellular space] ⇌ 8,14-Dihydroxyefavirenz [periplasm]

142. 8-hydroxy-Efavirenz Glucuronide diffusion extracellular to periplasm
   8-hydroxy-Efavirenz Glucuronide [extracellular space] ⇌ 8-hydroxy-Efavirenz Glucuronide [periplasm]

143. Glucuronate transport in via proton symport 8-hydroxy-Efavirenz Glucuronide, periplasmatic
   8-hydroxy-Efavirenz Glucuronide [periplasm] + H+ [periplasm] → 8-hydroxy-Efavirenz Glucuronide [cytosol] + H+ [cytosol]

144. beta-glucuronidase reaction product export 8-hydroxy-Efavirenz, periplasmatic
   8-hydroxy-Efavirenz [cytosol] → 8-hydroxy-Efavirenz [periplasm]

145. 8-hydroxy-Efavirenz diffusion extracellular to periplasm
   8-hydroxy-Efavirenz [extracellular space] ⇌ 8-hydroxy-Efavirenz [periplasm]

146. N-Acetyl-5-Aminosalicylic Acid permease, periplasmatic
   N-Acetyl-5-Aminosalicylic Acid [cytosol] ⇌ N-Acetyl-5-Aminosalicylic Acid [periplasm]

147. N-Acetyl-5-Aminosalicylic Acid diffusion extracellular to periplasm
   N-Acetyl-5-Aminosalicylic Acid [extracellular space] ⇌ N-Acetyl-5-Aminosalicylic Acid [periplasm]

148. acetoacetate diffusion extracellular to periplasm
   Acetoacetate [extracellular space] ⇌ Acetoacetate [periplasm]

149. Acetoacetate Transport via Proton Symport, periplasmatic
   Acetoacetate [periplasm] + H+ [periplasm] ⇌ Acetoacetate [cytosol] + H+ [cytosol]

150. acetaldehyde diffusion extracellular to periplasm
   Acetaldehyde [extracellular space] ⇌ Acetaldehyde [periplasm]

151. Acetaldehyde Reversible Transport, periplasmatic
   Acetaldehyde [periplasm] ⇌ Acetaldehyde [cytosol]

152. N-acetyl-D-glucosamine diffusion extracellular to periplasm
   N-acetyl-D-glucosamine [extracellular space] ⇌ N-acetyl-D-glucosamine [periplasm]

153. N-Acetyl-D-glucosamine transport via PEP:Pyr PTS, periplasmatic
   N-acetyl-D-glucosamine [periplasm] + Phosphoenolpyruvate [cytosol] → N-acetyl-D-glucosamine 6-phosphate(2-) [cytosol] + Pyruvate [cytosol]

154. N-Acetylisoniazid permease, periplasmatic
   N-Acetylisoniazid [cytosol] ⇌ N-Acetylisoniazid [periplasm]

155. N-Acetylisoniazid diffusion extracellular to periplasm
   N-Acetylisoniazid [extracellular space] ⇌ N-Acetylisoniazid [periplasm]

156. Acetaminophen glucuronide diffusion extracellular to periplasm
   Acetaminophen glucuronide [extracellular space] ⇌ Acetaminophen glucuronide [periplasm]

157. Glucuronate transport in via proton symport Acetaminophen glucuronide, periplasmatic
   Acetaminophen glucuronide [periplasm] + H+ [periplasm] → Acetaminophen glucuronide [cytosol] + H+ [cytosol]

158. Acetaminophen Glucuronide diffusion extracellular to periplasm
   Acetaminophen Glucuronide [extracellular space] ⇌ Acetaminophen Glucuronide [periplasm]

159. Glucuronate transport in via proton symport Acetaminophen Glucuronide, periplasmatic
   Acetaminophen Glucuronide [periplasm] + H+ [periplasm] → Acetaminophen Glucuronide [cytosol] + H+ [cytosol]

160. beta-glucuronidase reaction product export Acetaminophen, periplasmatic
   acetaminophen/ paracetamol [cytosol] → acetaminophen/ paracetamol [periplasm]

161. acetaminophen/ paracetamol diffusion extracellular to periplasm
   acetaminophen/ paracetamol [extracellular space] ⇌ acetaminophen/ paracetamol [periplasm]

162. Acetyl 4-Aminobenzoylglycine Glucuronide diffusion extracellular to periplasm
   Acetyl 4-Aminobenzoylglycine Glucuronide [extracellular space] ⇌ Acetyl 4-Aminobenzoylglycine Glucuronide [periplasm]

163. Glucuronate transport in via proton symport Acetyl 4-Aminobenzoylglycine Glucuronide, periplasmatic
   Acetyl 4-Aminobenzoylglycine Glucuronide [periplasm] + H+ [periplasm] → Acetyl 4-Aminobenzoylglycine Glucuronide [cytosol] + H+ [cytosol]

164. beta-glucuronidase reaction product export Acetyl 4-Aminobenzoylglycine, periplasmatic
   Acetyl 4-Aminobenzoylglycine [cytosol] → Acetyl 4-Aminobenzoylglycine [periplasm]

165. Acetyl 4-Aminobenzoylglycine diffusion extracellular to periplasm
   Acetyl 4-Aminobenzoylglycine [extracellular space] ⇌ Acetyl 4-Aminobenzoylglycine [periplasm]

166. acetate diffusion extracellular to periplasm
   Acetate [extracellular space] ⇌ Acetate [periplasm]

167. acetate transporter, periplasmatic
   Acetate [periplasm] ⇌ Acetate [cytosol]

168. Adenosine diffusion extracellular to periplasm
   Adenosine [extracellular space] ⇌ Adenosine [periplasm]

169. Adenosine Transport Cnt3, periplasmatic
   Adenosine [periplasm] + H+ [periplasm] ⇌ Adenosine [cytosol] + H+ [cytosol]

170. Adenosylcobalamin diffusion extracellular to periplasm
   Adenosylcobalamin [extracellular space] ⇌ Adenosylcobalamin [periplasm]

171. Adenosylcobalamin transport via ABC system, periplasmatic
   Adenosylcobalamin [periplasm] + ATP [cytosol] + H2O [cytosol] → Adenosylcobalamin [cytosol] + ADP [cytosol] + H+ [cytosol] + phosphate [cytosol]

172. Release of B12 by SIMPle Diffusion, periplasmatic
   Adenosylcobalamin [cytosol] → Adenosylcobalamin [periplasm]

173. 2-Oxoglutarate diffusion extracellular to periplasm
   2-Oxoglutarate [extracellular space] ⇌ 2-Oxoglutarate [periplasm]

174. 2-oxoglutarate reversible transport via symport, periplasmatic
   2-Oxoglutarate [periplasm] + H+ [periplasm] ⇌ 2-Oxoglutarate [cytosol] + H+ [cytosol]

175. L-alanyl-L-aspartate diffusion extracellular to periplasm
   L-alanyl-L-aspartate [extracellular space] ⇌ L-alanyl-L-aspartate [periplasm]

176. L-alanyl-L-aspartate transport via ABC system, periplasmatic
   L-alanyl-L-aspartate [periplasm] + ATP [cytosol] + H2O [cytosol] → ADP [cytosol] + L-alanyl-L-aspartate [cytosol] + H+ [cytosol] + phosphate [cytosol]

177. L-alanyl-L-glutamine diffusion extracellular to periplasm
   L-alanyl-L-glutamine [extracellular space] ⇌ L-alanyl-L-glutamine [periplasm]

178. L-alanyl-L-glutamine transport via ABC system, periplasmatic
   L-alanyl-L-glutamine [periplasm] + ATP [cytosol] + H2O [cytosol] → ADP [cytosol] + L-alanyl-L-glutamine [cytosol] + H+ [cytosol] + phosphate [cytosol]

179. L-alanyl-L-glutamate diffusion extracellular to periplasm
   L-alanyl-L-glutamate [extracellular space] ⇌ L-alanyl-L-glutamate [periplasm]

180. L-alanyl-L-glutamate transport via ABC system, periplasmatic
   L-alanyl-L-glutamate [periplasm] + ATP [cytosol] + H2O [cytosol] → ADP [cytosol] + L-alanyl-L-glutamate [cytosol] + H+ [cytosol] + phosphate [cytosol]

181. L-alanylglycine diffusion extracellular to periplasm
   L-alanylglycine [extracellular space] ⇌ L-alanylglycine [periplasm]

182. L-alanylglycine transport via ABC system, periplasmatic
   L-alanylglycine [periplasm] + ATP [cytosol] + H2O [cytosol] → ADP [cytosol] + L-alanylglycine [cytosol] + H+ [cytosol] + phosphate [cytosol]

183. L-alanyl-L-histidine diffusion extracellular to periplasm
   L-alanyl-L-histidine [extracellular space] ⇌ L-alanyl-L-histidine [periplasm]

184. L-alanyl-L-histidine transport via ABC system, periplasmatic
   L-alanyl-L-histidine [periplasm] + ATP [cytosol] + H2O [cytosol] → ADP [cytosol] + L-alanyl-L-histidine [cytosol] + H+ [cytosol] + phosphate [cytosol]

185. L-alanyl-L-leucine diffusion extracellular to periplasm
   L-alanyl-L-leucine [extracellular space] ⇌ L-alanyl-L-leucine [periplasm]

186. L-alanyl-L-leucine transport via ABC system, periplasmatic
   L-alanyl-L-leucine [periplasm] + ATP [cytosol] + H2O [cytosol] → ADP [cytosol] + L-alanyl-L-leucine [cytosol] + H+ [cytosol] + phosphate [cytosol]

187. L-alanyl-L-threonine diffusion extracellular to periplasm
   L-alanyl-L-threonine [extracellular space] ⇌ L-alanyl-L-threonine [periplasm]

188. L-alanyl-L-threonine transport via ABC system, periplasmatic
   L-alanyl-L-threonine [periplasm] + ATP [cytosol] + H2O [cytosol] → ADP [cytosol] + L-alanyl-L-threonine [cytosol] + H+ [cytosol] + phosphate [cytosol]

189. D-alanine diffusion extracellular to periplasm
   D-alanine [extracellular space] ⇌ D-alanine [periplasm]

190. D-Alanine Transport via Proton Symport, periplasmatic
   D-alanine [periplasm] + H+ [periplasm] ⇌ D-alanine [cytosol] + H+ [cytosol]

191. L-alanine diffusion extracellular to periplasm
   L-alanine [extracellular space] ⇌ L-alanine [periplasm]

192. Transport of Alanine via Pat4, periplasmatic
   L-alanine [periplasm] ⇌ L-alanine [cytosol]

193. L-alanine transport in via proton symport, periplasmatic
   L-alanine [periplasm] + H+ [periplasm] → L-alanine [cytosol] + H+ [cytosol]

194. Allantoin diffusion extracellular to periplasm
   Allantoin [extracellular space] ⇌ Allantoin [periplasm]

195. Allatoin transport in via proton symport, periplasmatic
   Allantoin [periplasm] + H+ [periplasm] ⇌ Allantoin [cytosol] + H+ [cytosol]

196. 4-Hydroxyalprazolam Glucuronide diffusion extracellular to periplasm
   4-Hydroxyalprazolam Glucuronide [extracellular space] ⇌ 4-Hydroxyalprazolam Glucuronide [periplasm]

197. Glucuronate transport in via proton symport 4-Hydroxyalprazolam Glucuronide, periplasmatic
   4-Hydroxyalprazolam Glucuronide [periplasm] + H+ [periplasm] → 4-Hydroxyalprazolam Glucuronide [cytosol] + H+ [cytosol]

198. beta-glucuronidase reaction product export 4-Hydroxyalprazolam, periplasmatic
   4-Hydroxyalprazolam [cytosol] → 4-Hydroxyalprazolam [periplasm]

199. 4-Hydroxyalprazolam diffusion extracellular to periplasm
   4-Hydroxyalprazolam [extracellular space] ⇌ 4-Hydroxyalprazolam [periplasm]

200. Alpha-Hydroxyalprazolam Glucuronide diffusion extracellular to periplasm
   Alpha-Hydroxyalprazolam Glucuronide [extracellular space] ⇌ Alpha-Hydroxyalprazolam Glucuronide [periplasm]

201. Glucuronate transport in via proton symport Alpha-Hydroxyalprazolam Glucuronide, periplasmatic
   Alpha-Hydroxyalprazolam Glucuronide [periplasm] + H+ [periplasm] → Alpha-Hydroxyalprazolam Glucuronide [cytosol] + H+ [cytosol]

202. beta-glucuronidase reaction product export Alpha-Hydroxyalprazolam, periplasmatic
   Alpha-Hydroxyalprazolam [cytosol] → Alpha-Hydroxyalprazolam [periplasm]

203. Alpha-Hydroxyalprazolam diffusion extracellular to periplasm
   Alpha-Hydroxyalprazolam [extracellular space] ⇌ Alpha-Hydroxyalprazolam [periplasm]

204. Desmethylalfentanil Glucuronide (AM14 Glucuronide) diffusion extracellular to periplasm
   Desmethylalfentanil Glucuronide (AM14 Glucuronide) [extracellular space] ⇌ Desmethylalfentanil Glucuronide (AM14 Glucuronide) [periplasm]

205. Glucuronate transport in via proton symport Desmethylalfentanil Glucuronide (AM14 Glucuronide), periplasmatic
   Desmethylalfentanil Glucuronide (AM14 Glucuronide) [periplasm] + H+ [periplasm] → Desmethylalfentanil Glucuronide (AM14 Glucuronide) [cytosol] + H+ [cytosol]

206. beta-glucuronidase reaction product export Desmethylalfentanil (AM14), periplasmatic
   Desmethylalfentanil (AM14) [cytosol] → Desmethylalfentanil (AM14) [periplasm]

207. Desmethylalfentanil (AM14) diffusion extracellular to periplasm
   Desmethylalfentanil (AM14) [extracellular space] ⇌ Desmethylalfentanil (AM14) [periplasm]

208. beta-glucuronidase reaction product export AM1c (cyclosporine), periplasmatic
   AM1c (cyclosporine) [cytosol] → AM1c (cyclosporine) [periplasm]

209. AM1c (cyclosporine) diffusion extracellular to periplasm
   AM1c (cyclosporine) [extracellular space] ⇌ AM1c (cyclosporine) [periplasm]

210. AM1c-glucuronide (cyclosporine) diffusion extracellular to periplasm
   AM1c-glucuronide (cyclosporine) [extracellular space] ⇌ AM1c-glucuronide (cyclosporine) [periplasm]

Subsystem: Transport, periplasmatic